Pathway: Selenocompound metabolism - Sulfitobacter sp. DSM 110093
KEGG pathway sulm00450
Organism: Sulfitobacter sp. DSM 110093 (Prokaryotes > Bacteria > Alphaproteobacteria > Rhodobacterales)
Derived from the reference map by orthology, which does not show that the pathway is active here.
Only part of this genome's gene assignments is listed here.
Class: Metabolism > Metabolism of other amino acids

## Reactions
- Selenate => Adenylyl selenate. ATP + Selenate <=> Diphosphate + Adenylyl selenate (R04929, EC 2.7.7.4). Catalysed by sulfate adenylyltransferase subunit 2: cysD_1 (DSM110093_03592), cysD_2 (DSM110093_03853); sulfate adenylyltransferase: sat/cysC (DSM110093_00767).
